blankName (bioengtaltech/eciYali5-GEM): genome-scale metabolic model of Yarrowia lipolytica CLIB122
File ecCARe_prot.yml in the GitHub repository bioengtaltech/eciYali5-GEM.
This file was generated using the exportModel function in RAVEN Toolbox 2 and OutputSBML in libSBML

The model has 3977 reactions, 2589 metabolites and 907 genes. Metabolites by compartment: cytoplasm 1476, mitochondrion 283, extracellular 160, peroxisome 125, endoplasmic reticulum membrane 110, lipid particle 91, endoplasmic reticulum 87, Golgi 61, cell envelope 53, mitochondrial membrane 47, nucleus 45, vacuole 18, vacuolar membrane 17, Golgi membrane 16.

Subsystems (reactions, genes):
- Reactions with no subsystem: 1005, 896
- Transport, extracellular: 246, 0
- Transport, mitochondrion: 157, 0
- Exchange: 151, 1
- Purine metabolism: 134, 55
- Fatty acid degradation: 127, 18
- Transport, ER membrane: 108, 0
- Pyrimidine metabolism: 103, 28
- Sphingolipid metabolism: 89, 11
- Alkane metabolism: 89, 13
- Transport, ER to Golgi: 80, 0
- Inositol phosphate metabolism: 78, 26
- Transport, peroxisome: 74, 0
- Glycerophospholipid metabolism: 67, 28
- Transport, nucleus: 60, 0
- Transport, lipid particle: 56, 0
- Terpenoid backbone biosynthesis: 55, 9
- Steroid biosynthesis: 54, 18
- Transport, ER membrane to lipid particle: 48, 0
- Fatty acid metabolism: 44, 13
- Arginine and proline metabolism: 43, 25
- Glycolysis/Gluconeogenesis: 42, 27
- Transport, envelope: 42, 0
- Fatty acid elongation: 41, 6
- Glycerolipid metabolism: 40, 27
- Transport, ER: 40, 0
- Glycine, serine and threonine metabolism: 39, 23
- Phenylalanine, tyrosine and tryptophan biosynthesis: 38, 17
- Valine, leucine and isoleucine biosynthesis: 31, 13
- Glyoxylate and dicarboxylate metabolism: 31, 17
- One carbon pool by folate: 29, 10
- Aminoacyl-tRNA biosynthesis: 29, 26
- Cysteine and methionine metabolism: 28, 20
- Nicotinate and nicotinamide metabolism: 28, 15
- Citrate cycle (TCA cycle): 27, 22
- Fatty acid biosynthesis: 25, 9
- Transport, vacuole: 24, 3
- Pentose and glucuronate interconversions: 23, 14
- Amino sugar and nucleotide sugar metabolism: 22, 16
- Alanine, aspartate and glutamate metabolism: 22, 10
- Transport, ER membrane to cell envelope: 22, 0
- Pyruvate metabolism: 20, 15
- Model specific: 20, 0
- Starch and sucrose metabolism: 19, 21
- Pentose phosphate pathway: 18, 11
- Lysine biosynthesis: 18, 10
- Transport, mitochondrial membrane: 18, 0
- Folate biosynthesis: 17, 9
- Glutathione metabolism: 17, 10
- Glycosylphosphatidylinositol (GPI)-anchor biosynthesis: 16, 9
- Fructose and mannose metabolism: 16, 10
- Transport, vacuolar membrane: 14, 0
- Transport, ER membrane to vacuolar membrane: 14, 0
- Methane metabolism: 14, 12
- Porphyrin and chlorophyll metabolism: 13, 14
- Oxidative phosphorylation: 13, 41
- Tryptophan metabolism: 12, 8
- Pantothenate and CoA biosynthesis: 12, 10
- Transport, Golgi membrane: 12, 0
- Transport, mitochondrion to mitochondrial membrane: 12, 0
- Arachidonic acid metabolism: 12, 1
- Riboflavin metabolism: 11, 9
- Ubiquinone and other terpenoid-quinone biosynthesis: 11, 10
- Transport, Golgi: 10, 0
- N-Glycan biosynthesis: 10, 10
- Histidine metabolism: 10, 8
- Galactose metabolism: 9, 5
- Thiamine metabolism: 9, 4
- Transport, ER membrane to Golgi membrane: 9, 0
- Transport, ER membrane to mitochondrial membrane: 8, 0
- Sulfur metabolism: 7, 8
- Vitamin B6 metabolism: 7, 3
- Transport, ER to ER membrane: 7, 0
- Propanoate metabolism: 6, 5
- Biotin metabolism: 6, 3
- Exchange and demand reactions: 6, 0
- Valine, leucine and isoleucine degradation: 6, 6
- Nitrogen metabolism: 5, 0
- beta-Alanine metabolism: 5, 5
- Synthesis and degradation of ketone bodies: 5, 3
- ATPase: 4, 14
- Thioredoxin: 4, 5
- Lysine degradation: 4, 3
- Butanoate metabolism: 3, 3
- Phenylalanine metabolism: 3, 3
- Fatty acid desaturation: 2, 1
- Transport, ER membrane to nucleus: 2, 0
- C5-branched dibasic acid metabolism: 2, 2
- Carbon metabolism: 2, 1
- Taurine and hypotaurine metabolism: 1, 1
- Polyprenyl biosynthesis: 1, 1
- Transport, golgi: 1, 0
- Maintenance: 1, 1
- Diphtamide biosynthesis: 1, 1
- Cysteine and methionine metabolism, one carbon pool by folate: 1, 1

Biomass reaction biomass pseudoreaction: 21.1393 ATP + protein + lipids + carbohydrate + DNA + RNA + ion + 21.1393 H2O => 21.1393 H+_p+1 + biomass + 21.1393 ADP + 21.1393 phosphate